Phospholipid Biosynthesis CL(14:1(11Z)/18:1(11Z)/14:1(11Z)/18:1(9Z)) (PW759522)

Organism: Escherichia coli
Category: Metabolic

Reactions among these elements
1. Dihydroxyacetone phosphate + Hydrogen Ion + NADPH => NADP + Glycerol 3-phosphate; catalysed by glycerol-3-phosphate dehydrogenase (aerobic) (gpsA)

Proteins
Glycerol-3-phosphate dehydrogenase [NAD(P)+] (gpsA, P0A6S7); Glycerol-3-phosphate acyltransferase (plsB, P0A7A7)

Metabolites
Dihydroxyacetone phosphate; Glycerol 3-phosphate; LysoPA(14:1(11Z)/0:0); NADP; NADPH

Description
Phospholipids are membrane components in E. coli. The major phospholipids of E. coli are phosphatidylethanolamine, phosphatidylglycerol and cardiolipin. All phospholipids contain sn-glycerol-3-phosphate esterified with fatty acids at the sn-1 and sn-2 positions. The reaction starts from a glycerone phosphate (dihydroxyacetone phosphate) produced in glycolysis. The glycerone phosphate is transformed to a sn-glycerol 3-phosphate (glycerol 3 phosphate) by NADPH driven glycerol-3-phosphate dehydrogenase. Sn-glycerol 3-phosphate is transformed to a 1-acyl-sn-glycerol 3-phosphate(1-oleyl-2-lyso-phosphatidate , 1-palmitoylglycerol 3-phosphate , 1-stearoyl-sn-glycerol 3-phosphate). This can be achieve by a sn-glycerol-3-phosphate 1-0-acyltransferase that interacts either with a long-chain acyl-CoA or with an acyl-[acp]. The 1-acyl-sn-glycerol 3-phosphate is transformed into a 1,2-diacyl-sn-glycerol 3-phosphate through a 1-acylglycerol-3-phosphate O-acyltransferase. This compound is then converted into a CPD-diacylglycerol through a CTP (phosphatidate cytididyltransferase. CPD-diacylglycerol can be transformed either to a L-1-phosphatidylserine or a L-1-phosphatidylglycerol-phosphate through a phosphatidylserine synthase or a phosphatidylglycerophosphate synthase respectively. The L-1-phosphatidylserine transforms into L-1-phosphatidylethanolamine through a phosphatidylserine decarboxylase, o the other hand L-1-phosphatidylglycerol-phosphate gets transformed into a L-1-phosphatidyl-glycerol through a phosphatidylglycerophosphatase. These 2 products combines produce a cardiolipin and a ethanolamine. The L-1 phosphatidyl-glycerol can also interact with cardiolipin synthase resulting in a glycerol and a cardiolipin.

References
PMID 26443744